Organism: Bos taurus
Category: Metabolite Pathway / Metabolic
Propagated by homology from SMP0022910

Description:
A triglyceride (TG, triacylglycerol, TAG, or triacylglyceride) is an ester derived from glycerol and three fatty acids. Triglycerides are the main constituents of body fat in humans and other animals, as well as vegetable fat. They are also present in the blood to enable the bidirectional transference of adipose fat and blood glucose from the liver, and are a major component of human skin oils. (Wikipedia) De novo biosynthesis of triglycerides is also known as the phosphatidic acid pathway, and it is mainly associated with the liver and adipose tissue. All membrane-localized enzymes are coloured dark green in the image. First, dihydroxyacetone phosphate (or glycerone phosphate) from glycolysis is used by the cytosolic enzyme glycerol-3-phosphate dehydrogenase [NAD(+)] to synthesize sn-glycerol 3-phosphate. Second, the mitochondrial outer membrane enzyme glycerol-3-phosphate acyltransferase esterifies an acyl-group to the sn-1 position of sn-glycerol 3-phosphate to form 1-acyl-sn-glycerol 3-phosphate (lysophosphatidic acid or LPA). The next three steps are localized to the endoplasmic reticulum membrane. The enzyme 1-acyl-sn-glycerol-3-phosphate acyltransferase converts LPA into phosphatidic acid (1,2-diacyl-sn-glycerol 3-phosphate) by esterifying an acyl-group to the sn-2 position of the glycerol backbone. Next, magnesium-dependent phosphatidate phosphatase catalyzes the conversion of phosphatidic acid into diacylglycerol. Last, the enzyme diacylglycerol O-acyltransferase synthesizes triacylglycerol from diacylglycerol and a fatty acyl-CoA.

Proteins:
Glycerol-3-phosphate dehydrogenase [NAD(+)], cytoplasmic (GPD1, Q5EA88)

Metabolites:
Coenzyme A; DG(20:1(11Z)/18:3(9Z,12Z,15Z)/0:0); Dihydroxyacetone phosphate; Eicosatetraenoyl-CoA; Glycerol 3-phosphate; Gondoyl-CoA; Hydrogen Ion; LysoPA(20:1(11Z)/0:0); NAD; NADH; PA(20:1(11Z)/18:3(9Z,12Z,15Z)); Phosphate; TG(20:1(11Z)/18:3(9Z,12Z,15Z)/20:4(8Z,11Z,14Z,17Z)); Water; α-Linolenoyl-CoA

Reactions among these elements:
1. Dihydroxyacetone phosphate + NADH => Glycerol 3-phosphate + NAD; catalysed by Glycerol-3-phosphate dehydrogenase [NAD(+)], cytoplasmic (GPD1)
2. Gondoyl-CoA + Glycerol 3-phosphate => Coenzyme A + LysoPA(20:1(11Z)/0:0); catalysed by Glycerol-3-phosphate acyltransferase (GNPAT)
3. LysoPA(20:1(11Z)/0:0) + α-Linolenoyl-CoA => Coenzyme A + PA(20:1(11Z)/18:3(9Z,12Z,15Z)); catalysed by 1-Acyl-sn-glycerol-3-phosphate acyltransferase
4. PA(20:1(11Z)/18:3(9Z,12Z,15Z)) + Water => DG(20:1(11Z)/18:3(9Z,12Z,15Z)/0:0) + Phosphate; catalysed by Phosphatidate phosphatase
5. DG(20:1(11Z)/18:3(9Z,12Z,15Z)/0:0) + Eicosatetraenoyl-CoA => TG(20:1(11Z)/18:3(9Z,12Z,15Z)/20:4(8Z,11Z,14Z,17Z)) + Coenzyme A; catalysed by Diacylglycerol O-acyltransferase

References:
PMID 16305752, PMID 16276094, PMID 11860120, PMID 19393038, PMID 11827942, PMID 12077321

Pathway: De Novo Triacylglycerol Biosynthesis TG(20:1(11Z)/18:3(9Z,12Z,15Z)/20:4(8Z,11Z,14Z,17Z)) (SMP0155537)